Histidine metabolism in Actinomyces massiliensis 4401292
Subsystem of AGORA2 Actinomyces massiliensis 4401292, a genome-scale metabolic model of Actinomyces massiliensis 4401292, version 2.01. It holds 11 reactions and 12 genes.

1. ATP phosphoribosyltransferase (ATPPRT), EC 2.4.2.17
   ATP + 5-Phospho-alpha-D-ribose 1-diphosphate -> Diphosphate + 1-(5-Phosphoribosyl)-ATP  (cytosol)
   Genes: W5W_RS0109680

2. phosphoribosyl-ATP pyrophosphatase (PRATPP), EC 3.6.1.31
   Water + 1-(5-Phosphoribosyl)-ATP -> proton + Diphosphate + 1-(5-Phosphoribosyl)-AMP  (cytosol)
   Genes: W5W_RS0109685 and W5W_RS0110185

3. phosphoribosyl-AMP cyclohydrolase (PRAMPC), EC 3.5.4.19
   Water + 1-(5-Phosphoribosyl)-AMP -> 1-(5-Phosphoribosyl)-5-[(5-phosphoribosylamino)methylideneamino]imidazole-4-carboxamide  (cytosol)
   Genes: W5W_RS0109685 and W5W_RS0110185

4. 1-(5-phosphoribosyl)-5-[(5-phosphoribosylamino)methylideneamino)imidazole-4-carboxamide isomerase (PRMICI), EC 5.3.1.16
   1-(5-Phosphoribosyl)-5-[(5-phosphoribosylamino)methylideneamino]imidazole-4-carboxamide <-> 5-[(5-phospho-1-deoxyribulos-1-ylamino)methylideneamino]-1-(5-phosphoribosyl)imidazole-4-carboxamide  (cytosol)
   Genes: W5W_RS0108225

5. Imidazole-glycerol-3-phosphate synthase (IG3PS), EC 2.4.2.-
   L-glutamine + 5-[(5-phospho-1-deoxyribulos-1-ylamino)methylideneamino]-1-(5-phosphoribosyl)imidazole-4-carboxamide -> 5-Amino-1-(5-Phospho-D-ribosyl)imidazole-4-carboxamide + D-erythro-1-(Imidazol-4-yl)glycerol 3-phosphate + L-glutamate + proton  (cytosol)
   Genes: W5W_RS0110200 and W5W_RS0108220

6. imidazoleglycerol-phosphate dehydratase (IGPDH), EC 4.2.1.19
   D-erythro-1-(Imidazol-4-yl)glycerol 3-phosphate -> Water + 3-(Imidazol-4-yl)-2-oxopropyl phosphate  (cytosol)
   Genes: W5W_RS0108210

7. Histidinol-phosphate aminotransferase (EC 2.6.1.9) (HSTPTr)
   2-Oxoglutarate + L-Histidinol phosphate <-> L-glutamate + 3-(Imidazol-4-yl)-2-oxopropyl phosphate  (cytosol)
   Genes: W5W_RS0108205 and W5W_RS0102900

8. histidinol-phosphatase (HISTP), EC 3.1.3.15
   Water + L-Histidinol phosphate -> L-Histidinol + hydrogenphosphate  (cytosol)
   Genes: W5W_RS0113250

9. L-histidinol:NAD+ oxidoreductase (HISTDOX)
   L-Histidinol + Nicotinamide adenine dinucleotide <-> proton + L-Histidinal + Nicotinamide adenine dinucleotide - reduced  (cytosol)
   Genes: W5W_RS0108170

10. L-histidinal:NAD+ oxidoreductase (HISTLOX)
   Water + L-Histidinal + Nicotinamide adenine dinucleotide -> 2 proton + L-histidine + Nicotinamide adenine dinucleotide - reduced  (cytosol)
   Genes: W5W_RS0108170

11. Imidazole Acetaldeyde Dehydrogenase (IMACTD), EC 1.2.1.3
   Water + imidazole-4-acetaldehyde + Nicotinamide adenine dinucleotide -> 2 proton + imidazol-4-ylacetate + Nicotinamide adenine dinucleotide - reduced  (cytosol)
   Genes: W5W_RS0110840

Genes: W5W_RS0109680, W5W_RS0108170, W5W_RS0113250, W5W_RS0108205, W5W_RS0102900, W5W_RS0110200, W5W_RS0108220, W5W_RS0108210, W5W_RS0110840, W5W_RS0109685, W5W_RS0110185, W5W_RS0108225